Path2Models BMID000000142756: Benzoate degradation
Organism: Streptococcus suis D9
3 reactions and 3 genes.
The model assigns no subsystems; reactions are grouped by the KEGG pathway of their KEGG reaction, so a group may be only a fragment of its pathway. Arrows are two-way because the pipeline did not curate directions.

1. Acetyl-CoA:acetyl-CoA C-acetyltransferase (MNXR341_i), EC 2.3.1.16, 2.3.1.9
   CoA + acetoacetyl-CoA(4-) <-> 2 acetyl-CoA(4-)  (intracellular)
   Genes: SSUD9_1649

2. acetaldehyde:NAD+ oxidoreductase (CoA-acetylating) (MNXR353_i), EC 1.2.1.10
   H(+) + NADH(2-) + acetyl-CoA(4-) <-> CoA + acetaldehyde + NAD(+)  (intracellular)
   Genes: SSUD9_0306

3. R03966 (MNXR59574_i), EC 5.3.2.-, 5.3.2.6
   (3E)-2-oxohex-3-enedioate <-> (3E)-2-oxohex-3-enedioate  (intracellular)
   Genes: SSUD9_0990

Genes: SSUD9_1649, SSUD9_0990, SSUD9_0306